# RNA degradation - Bifidobacterium animalis subsp. lactis V9
KEGG pathway blv03018
Organism: Bifidobacterium animalis subsp. lactis V9 (Prokaryotes > Bacteria > Actinomycetota > Bifidobacterium)
Projected from a reference pathway through KEGG orthologs, so not all of it need apply to this organism.
Class: Genetic Information Processing > Folding, sorting and degradation

## Genes
BalV_0292: ribonuclease G [K08300; EC 3.1.26.12]
BalV_0979: enolase [K01689; EC 4.2.1.11]
BalV_0312: polynucleotide phosphorylase/polyadenylase [K00962; EC 2.7.7.8]
BalV_0542: ATP-dependent DNA helicase RecQ [K03654; EC 5.6.2.4]
BalV_1423: transcription termination factor Rho [K03628]
BalV_1285: hypothetical protein [K12574; EC 3.1.-.-]
dnaK (BalV_1505): molecular chaperone DnaK [K04043]
groEL (BalV_0633): chaperonin GroEL [K04077; EC 5.6.1.7]
BalV_0198: polyphosphate kinase [K00937; EC 2.7.4.1]
BalV_1560: RNA nucleotidyltransferase [K00974; EC 2.7.7.72, 3.1.3.-, 3.1.4.-]
